One subsystem of 2014_05_13_dde_model (marichards/methanococcus), a genome-scale metabolic model of an organism or community that the file does not name: 10 reactions and 7 genes.
The model file names no subsystems; reactions are grouped by the subsystem or pathway that their identifiers have in BiGG, VMH, KEGG or MetaCyc, so a group may be only a fragment of its pathway.

1. N2-Acetyl-L-ornithine:2-oxoglutarate aminotransferase, EC 2.6.1.11
   2-Oxoglutarate + N-Acetylornithine <=> L-Glutamate + 2-Acetamido-5-oxopentanoate  (cytosol)
   Genes: mmp1101

2. Acetyl-CoA:L-glutamate N-acetyltransferase, EC 2.3.1.1
   Acetyl-CoA + L-Glutamate => H + CoA + N-Acetyl-L-glutamate  (cytosol)
   Genes: mmp0897

3. N2-Acetyl-L-ornithine:L-glutamate N-acetyltransferase, EC 2.3.1.35
   L-Glutamate + N-Acetylornithine <=> N-Acetyl-L-glutamate + Ornithine  (cytosol)
   Genes: mmp0897

4. ATP:N-acetyl-L-glutamate 5-phosphotransferase, EC 2.7.2.8
   H + ATP + N-Acetyl-L-glutamate <=> ADP + n-acetylglutamyl-phosphate  (cytosol)
   Genes: mmp0063

5. N-Acetyl-L-glutamate-5-semialdehyde:NADP+ 5-oxidoreductase, EC 1.2.1.38
   NADPH + n-acetylglutamyl-phosphate => NADP + Phosphate + 2-Acetamido-5-oxopentanoate  (cytosol)
   Genes: mmp0116

6. Carbamoyl-phosphate:L-ornithine carbamoyltransferase, EC 2.1.3.3
   Carbamoylphosphate + Ornithine => 2 H + Phosphate + Citrulline  (cytosol)
   Genes: mmp0553

7. N2-Acetyl-L-ornithine amidohydrolase, EC 3.5.1.14, 3.5.1.16
   H2O + N-Acetylornithine <=> Acetate + Ornithine  (cytosol)
   Genes: mmp1398

8. L-Ornithine carboxy-lyase, EC 4.1.1.17
   H + Ornithine => CO2 + Putrescine  (cytosol)

9. L-Ornithine ammonia-lyase(cyclizing), EC 4.3.1.12
   Ornithine => H + NH3 + L-Proline  (cytosol)

10. Agmatine amidinohydrolase, EC 3.5.3.11
   H2O + Agmatine => Putrescine + Urea  (cytosol)
   Genes: mmp1585

Subsystem: Arginine and proline metabolism